Polyprenyl Metabolism in an organism or community that the file does not name
Subsystem of SRR9206389.asm1 (Gibbons-Lab/2021_microbiome_course_data), a genome-scale metabolic model of an organism or community that the file does not name. It holds 8 reactions and 4 genes.
The model file names no subsystems; reactions are grouped by the subsystem or pathway that their identifiers have in BiGG, VMH, KEGG or MetaCyc, so a group may be only a fragment of its pathway.

1. HMEDS
   2-C-methyl-D-erythritol 2,4-cyclodiphosphate + 2 Reduced ferredoxin -> 2 Oxidized ferredoxin + H2O + Hmbpp c  (cytosol)
   Genes: k141_27_31

2. HMEDR
   2 H+ + Hmbpp c + NADH -> H2O + Isopentenyl diphosphate + NAD+  (cytosol)
   Genes: k141_38_137

3. DCPDPS
   Farnesyl diphosphate + 7 Isopentenyl diphosphate -> (E,E,E,E,E,E,E,Z,Z) Decaprenyl diphosphate + 7 Diphosphate  (cytosol)

4. UDPDPS2
   (E,E,E,E,E,E,E,Z,Z) Decaprenyl diphosphate + Isopentenyl diphosphate + H+ -> Diphosphate + Undecaprenyl diphosphate  (cytosol)
   Genes: k141_66_94

5. Decaprenyl synthase, EC 2.5.1.91
   Farnesyl diphosphate + 7 Isopentenyl diphosphate -> All trans Decaprenyl diphosphate + 7 Diphosphate  (cytosol)
   Genes: k141_55_47 or k141_66_94

6. Undecaprenyl-diphosphate synthase
   All trans Decaprenyl diphosphate + Isopentenyl diphosphate + H+ -> Diphosphate + Undecaprenyl diphosphate  (cytosol)
   Genes: k141_66_94

7. IPDPUDCT
   Geranylgeranyl diphosphate + 7 Isopentenyl diphosphate + H+ -> 7 Diphosphate + Undecaprenyl diphosphate  (cytosol)
   Genes: k141_66_94

8. 2C-methyl-D-erythritol 2,4 cyclodiphosphate dehydratase
   2-C-methyl-D-erythritol 2,4-cyclodiphosphate + H+ -> 1-hydroxy-2-methyl-2-(E)-butenyl 4-diphosphate + H2O  (cytosol)
   Genes: k141_27_31